AGORA2 Campylobacter jejuni subsp jejuni 2008 831: Reactions with no subsystem
Organism: Campylobacter jejuni subsp jejuni 2008 831
20 reactions and 7 genes.

1. ATP synthase (four protons for one ATP), periplasmatic
   ADP [cytosol] + 4 H+ [periplasm] + phosphate [cytosol] → ATP [cytosol] + H2O [cytosol] + 3 H+ [cytosol]

2. cytochrome oxidase bd (ubiquinol-8: 2 protons), periplasmatic
   2 H+ [cytosol] + 0.5 O2 [cytosol] + Ubiquinol-8 [cytosol] → H2O [cytosol] + 2 H+ [periplasm] + Ubiquinone-8 [cytosol]

3. flavin reductase (NAD), EC 1.5.1.36, 1.5.1.41
   H+ + NADH + Riboflavin → NAD+ + Reduced riboflavin  (cytosol)
   Genes: CJE161_RS05815

4. hydrogenase (ubiquinone-8: 2 protons), periplasmatic
   Hydrogen [cytosol] + 2 H+ [cytosol] + Ubiquinone-8 [cytosol] → 2 H+ [periplasm] + Ubiquinol-8 [cytosol]

5. NADH dehydrogenase (ubiquinone-8 & 3.5 protons), periplasmatic
   4.5 H+ [cytosol] + NADH [cytosol] + Ubiquinone-8 [cytosol] → 3.5 H+ [periplasm] + NAD+ [cytosol] + Ubiquinol-8 [cytosol]

6. Respiratory nitrate reductase, periplasmic (Ubiquinol), periplasmatic
   Nitrate [periplasm] + Ubiquinol-8 [cytosol] → H2O [periplasm] + Nitrite [periplasm] + Ubiquinone-8 [cytosol]

7. Ammonia-forming cytochrome c nitrite reductase, periplasmic (Menaquinol), periplasmatic
   2 H+ [periplasm] + 3 Menaquinol 8 [cytosol] + Nitrite [periplasm] → 2 H2O [periplasm] + 3 Menaquinone 8 [cytosol] + Ammonium [periplasm]

8. Hydrogenase (menaquinone8: 2 protons), periplasmatic
   Hydrogen [cytosol] + 2 H+ [cytosol] + Menaquinone 8 [cytosol] → 2 H+ [periplasm] + Menaquinol 8 [cytosol]

9. Cytochrome oxidase, proton pump (Menaquinol), periplasmatic
   4 H+ [cytosol] + Menaquinol 8 [cytosol] + 0.5 O2 [cytosol] → H2O [cytosol] + 4 H+ [periplasm] + Menaquinone 8 [cytosol]

10. bio1
   0.0030965 10-Formyltetrahydrofolate + 0.0030965 2-Demethylmenaquinone 8 + 0.0030965 5-Methyltetrahydrofolate + 0.0030965 acyl carrier protein + 0.025011 Peptidoglycan polymer (n subunits) + 0.0030965 Adenosylcobalamin + 0.42793 L-alanine + 0.0030965 S-Adenosyl-L-methionine + 0.2467 L-arginine + 0.20083 L-asparagine + 0.20083 L-aspartate + 40.1102 ATP + 0.0030965 calcium(2+) + 0.0030965 Chloride + 0.010648 cardiolipin (tetraoctadecanoyl, n-C18:0) + 0.010648 cardiolipin (14-methyl-hexadecanoyl, anteiso-C17) + 0.010648 cardiolipin (15-methyl-hexadecanoyl, iso-C17) + 0.0030965 CoA + 0.0030965 Co2+ + 0.025011 core oligosaccharide lipid A + 0.084104 CTP + 0.0030965 Cu2+ + 0.076147 L-cysteine + 0.022273 dATP + 0.0097746 dCTP + 0.0097746 dGTP + DNA replication + 0.02504 dTDP-L-rhamnose + 0.022273 dTTP + 0.0030965 FAD + 0.0030965 Fe2+ + 0.0030965 Fe3+ + 0.21909 L-glutamine + 0.21909 L-glutamate + 0.50987 Glycine + 0.0030965 Reduced glutathione + 0.13541 GTP + 35.5403 H2O + 0.079264 L-histidine + 0.2418 L-isoleucine + 0.0030965 potassium + 0.02504 KDO(2)-lipid IV(A) with laurate + 0.37539 L-leucine + 0.28544 L-lysine + 0.1278 L-methionine + 0.0030965 magnesium + 0.0030965 Mn2+ + 0.0030965 Menaquinone 8 + 0.0030965 NAD+ + 0.0030965 NADP+ + 0.010648 phosphatidylethanolamine (dioctadecanoyl, n-C18:0) + 0.010648 Phosphatidylethanolamine (14-methyl-hexadecanoyl, anteiso-C17) + 0.010648 Phosphatidylethanolamine (15-methyl-hexadecanoyl, iso-C17) + 0.010648 Phosphatidylglycerol (dioctadecanoyl, n-C18:0) + 0.010648 Phosphatidylglycerol (14-methyl-hexadecanoyl, anteiso-C17) + 0.010648 Phosphatidylglycerol (15-methyl-hexadecanoyl, iso-C17) + 0.15452 L-phenylalanine + 0.0030965 Protoheme + 0.18435 L-proline + Protein biosynthesis + 0.0030965 Putrescine + 0.0030965 Pyridoxal 5-phosphate + 0.0030965 Ubiquinone-8 + 0.0030965 Riboflavin + RNA transcription + 0.17946 L-serine + 0.0030965 Siroheme + 0.0030965 sulfate + 0.0030965 Spermidine + 0.0030965 5,6,7,8-Tetrahydrofolate + 0.0030965 Thiamine diphosphate + 0.21107 L-threonine + 0.047202 L-tryptophan + 0.12068 L-tyrosine + 0.025011 Undecaprenyl diphosphate + 0.090832 UTP + 0.35223 L-valine + 0.0030965 Zinc → 0.025011 Peptidoglycan polymer (n-1 subunits) + 40 ADP + 0.0030965 apoprotein + Produced biomass + 0.0030965 Cobinamide + 0.0030965 5,6-Dimethylbenzimidazole + 40 H+ + 39.9969 phosphate + 0.48461 Diphosphate  (cytosol)

11. cytochrome oxidase bd (menaquinol-8: 2 protons), periplasmatic
   2 H+ [cytosol] + Menaquinol 8 [cytosol] + 0.5 O2 [cytosol] → H2O [cytosol] + 2 H+ [periplasm] + Menaquinone 8 [cytosol]

12. Dimethyl sulfoxide reductase (Menaquinol), periplasmatic
   Dimethyl sulfoxide [periplasm] + Menaquinol 8 [cytosol] → Dimethyl sulfide [periplasm] + H2O [periplasm] + Menaquinone 8 [cytosol]

13. Respiratory nitrate reductase, periplasmic (Menaquinol), periplasmatic
   Menaquinol 8 [cytosol] + Nitrate [periplasm] → H2O [periplasm] + Menaquinone 8 [cytosol] + Nitrite [periplasm]

14. Ammonia-forming cytochrome c nitrite reductase, periplasmic (Ubiquinol), periplasmatic
   2 H+ [periplasm] + Nitrite [periplasm] + 3 Ubiquinol-8 [cytosol] → 2 H2O [periplasm] + Ammonium [periplasm] + 3 Ubiquinone-8 [cytosol]

15. Trimethylamine N-oxide reductase menaquinol 8 (extracellular) irreversible, periplasmatic
   H+ [periplasm] + Menaquinol 8 [cytosol] + Trimethylamine N-oxide [periplasm] → H2O [periplasm] + Menaquinone 8 [cytosol] + trimethylamine [periplasm]

16. Trimethylamine N-oxide reductase demethylmenaquinol 8 (extracellular), periplasmatic
   2-Demethylmenaquinol 8 [cytosol] + H+ [periplasm] + Trimethylamine N-oxide [periplasm] ⇌ 2-Demethylmenaquinone 8 [cytosol] + H2O [periplasm] + trimethylamine [periplasm]

17. Hydrogenase (Demethylmenaquinone-8: 2 protons), EC 1.12.99.6
   2-Demethylmenaquinone 8 + Hydrogen → 2-Demethylmenaquinol 8  (cytosol)
   Genes: unknown gene and CJE161_RS08100

18. Dimethyl sulfoxide reductase (2-demethylmenaquinone), periplasmatic
   2-Demethylmenaquinol 8 [cytosol] + Dimethyl sulfoxide [periplasm] → 2-Demethylmenaquinone 8 [cytosol] + Dimethyl sulfide [periplasm] + H2O [periplasm]

19. cytochrome-c oxidase (2 protons), EC 1.9.3.1
   2 Ferrocytochrome C + 2 H+ + 0.5 O2 → 2 Ferricytochrome c + H2O  (cytosol)
   Genes: CJE161_RS04495 or CJE161_RS04490 or CJE161_RS04485 or CJE161_RS04480

20. Cytochrome c nitrite reductase, EC 1.7.2.2
   6 Ferricytochrome c + 2 H2O + Ammonium ⇌ 6 Ferrocytochrome C + 8 H+ + Nitrite  (cytosol)
   Genes: CJE161_RS08270

Genes: CJE161_RS04495, CJE161_RS04490, CJE161_RS04485, CJE161_RS04480, CJE161_RS05815, CJE161_RS08100, CJE161_RS08270